Glycine, serine and threonine metabolism - Halobacterium sp. BOL4-2
KEGG pathway habo00260
Organism: Halobacterium sp. BOL4-2 (Prokaryotes > Archaea > Methanobacteriota > Halobacterium)
Projected from a reference pathway through KEGG orthologs, so not all of it need apply to this organism.
Only part of this genome's gene assignments is listed here.
Class: Metabolism > Amino acid metabolism

Serine is derived from 3-phospho-D-glycerate, an intermediate of glycolysis, and glycine is derived from serine. Threonine is an essential amino acid, which animals cannot synthesize. In bacteria and plants, threonine is derived from aspartate.

Threonine biosynthesis, aspartate => homoserine => threonine (module M00018, complete in this genome)
(1) L-Aspartate => 4-Phospho-L-aspartate. ATP + L-Aspartate <=> ADP + 4-Phospho-L-aspartate (R00480, EC 2.7.2.4). Catalysed by aspartate kinase: JRZ79_09330.
(2) 4-Phospho-L-aspartate => L-Aspartate 4-semialdehyde. L-Aspartate 4-semialdehyde + Orthophosphate + NADP+ <=> 4-Phospho-L-aspartate + NADPH + H+ (R02291, EC 1.2.1.11). Catalysed by aspartate-semialdehyde dehydrogenase: asd (JRZ79_05595).
(3) L-Aspartate 4-semialdehyde <=> L-Homoserine. L-Homoserine + NAD+ <=> L-Aspartate 4-semialdehyde + NADH + H+ (R01773, EC 1.1.1.3). Catalysed by homoserine dehydrogenase: JRZ79_10465. Alternatively: L-Homoserine + NADP+ <=> L-Aspartate 4-semialdehyde + NADPH + H+ (R01775, EC 1.1.1.3). Catalysed by homoserine dehydrogenase: JRZ79_10465.
(4) L-Homoserine => O-Phospho-L-homoserine. ATP + L-Homoserine <=> ADP + O-Phospho-L-homoserine (R01771, EC 2.7.1.39). Catalysed by homoserine kinase: JRZ79_06985.
(5) O-Phospho-L-homoserine => L-Threonine. O-Phospho-L-homoserine + H2O <=> L-Threonine + Orthophosphate (R01466, EC 4.2.3.1). Catalysed by threonine synthase: JRZ79_02040, JRZ79_08200, thrC (JRZ79_09545).

Glycine cleavage system (module M00621, complete in this genome)
(1) Glycine + Lipoylprotein <=> [Protein]-S8-aminomethyldihydrolipoyllysine + CO2 (R03425, EC 1.4.4.2). Catalysed by glycine cleavage system P protein (glycine dehydrogenase) subunit 1: gcvPA (JRZ79_06230); glycine cleavage system P protein (glycine dehydrogenase) subunit 2: gcvPB (JRZ79_06225).
(2) [Protein]-S8-aminomethyldihydrolipoyllysine + Tetrahydrofolate <=> Dihydrolipoylprotein + 5,10-Methylenetetrahydrofolate + Ammonia (R04125, EC 2.1.2.10). Catalysed by glycine cleavage system T protein (aminomethyltransferase): gcvT (JRZ79_06240), JRZ79_10155.
(3) Dihydrolipoylprotein => Lipoylprotein. Dihydrolipoylprotein + NAD+ <=> Lipoylprotein + NADH + H+ (R03815, EC 1.8.1.4). Catalysed by dihydrolipoyl dehydrogenase: lpdA (JRZ79_08685).
(4) From the substrate of step 2: Glycine + Tetrahydrofolate => Ammonia + 5,10-Methylenetetrahydrofolate. Glycine + Tetrahydrofolate + NAD+ <=> 5,10-Methylenetetrahydrofolate + Ammonia + CO2 + NADH + H+ (R01221, EC 1.4.1.27). Catalysed by glycine cleavage system P protein (glycine dehydrogenase) subunit 1: gcvPA; glycine cleavage system P protein (glycine dehydrogenase) subunit 2: gcvPB; dihydrolipoyl dehydrogenase: lpdA; glycine cleavage system T protein (aminomethyltransferase): gcvT, JRZ79_10155; glycine cleavage system H protein: gcvH (JRZ79_06235).

Serine biosynthesis, glycerate-3P => serine (module M00020, partly present)
(1) 3-Phospho-D-glycerate <=> 3-Phosphonooxypyruvate. 3-Phospho-D-glycerate + NAD+ <=> 3-Phosphonooxypyruvate + NADH + H+ (R01513, EC 1.1.1.95). Catalysed by D-3-phosphoglycerate dehydrogenase / 2-oxoglutarate reductase: serA (JRZ79_09530).
(2) 3-Phosphonooxypyruvate <=> O-Phospho-L-serine. Reaction R04173.
(3) O-Phospho-L-serine => L-Serine. O-Phospho-L-serine + H2O <=> L-Serine + Orthophosphate (R00582, EC 3.1.3.3). Catalysed by phosphoserine phosphatase: serB (JRZ79_09525).

Further reactions
  L-Aspartate 4-semialdehyde => L-2,4-Diaminobutanoate. L-Glutamate + L-Aspartate 4-semialdehyde <=> 2-Oxoglutarate + L-2,4-Diaminobutanoate (R06977, EC 2.6.1.76). Catalysed by diaminobutyrate-2-oxoglutarate transaminase: JRZ79_11845.
  Glycine <=> L-Serine. 5,10-Methylenetetrahydrofolate + Glycine + H2O <=> Tetrahydrofolate + L-Serine (R00945, EC 2.1.2.1). Catalysed by glycine hydroxymethyltransferase: JRZ79_05520.
  L-Serine => Pyruvate. L-Serine <=> Pyruvate + Ammonia (R00220, EC 4.3.1.19). Catalysed by threonine dehydratase: ilvA (JRZ79_08170).
  L-Cystathionine <=> L-Cysteine. L-Cystathionine + H2O <=> L-Cysteine + Ammonia + 2-Oxobutanoate (R01001, EC 4.4.1.1). Catalysed by cystathionine gamma-lyase: JRZ79_03055.
  L-2,4-Diaminobutanoate => 1,3-Diaminopropane. L-2,4-Diaminobutanoate <=> 1,3-Diaminopropane + CO2 (R07650, EC 4.1.1.86). Catalysed by L-2,4-diaminobutyrate decarboxylase: JRZ79_11850.
  L-Threonine <=> Glycine. L-Threonine <=> Glycine + Acetaldehyde (R00751, EC 4.1.2.48). Catalysed by threonine aldolase: JRZ79_09610.
  Glycine <=> L-Allothreonine. L-Allothreonine <=> Glycine + Acetaldehyde (R06171, EC 4.1.2.48). Catalysed by threonine aldolase: JRZ79_09610.
  L-Threonine => 2-Oxobutanoate. L-Threonine <=> 2-Oxobutanoate + Ammonia (R00996, EC 4.3.1.19). Catalysed by threonine dehydratase: ilvA.
  L-Serine => L-Tryptophan. L-Serine + Indoleglycerol phosphate <=> L-Tryptophan + D-Glyceraldehyde 3-phosphate + H2O (R02722, EC 4.2.1.20). Catalysed by tryptophan synthase alpha chain: trpA (JRZ79_01135); tryptophan synthase beta chain: trpB (JRZ79_01130).
  2-Phospho-D-glycerate <=> 3-Phospho-D-glycerate (R01518, EC 5.4.2.12). Catalysed by 2,3-bisphosphoglycerate-independent phosphoglycerate mutase: gpmI (JRZ79_07340).

Modules complete in this genome
  Threonine biosynthesis, aspartate => homoserine => threonine (M00018)
  Glycine cleavage system (M00621)
